NT5009 (franciscozorrilla/melanie_screen_GEMs): Membrane Lipid Metabolism
Organism: an organism or community that the file does not name
50 reactions and 15 genes.
The model file names no subsystems; reactions are grouped by the subsystem or pathway that their identifiers have in BiGG, VMH, KEGG or MetaCyc, so a group may be only a fragment of its pathway.

reaction | equation | compartment | EC | gene rule | PMID
Acetyl-CoA C-acetyltransferase | 2 Acetyl-CoA <=> Acetoacetyl-CoA + CoA | cytosol | 2.3.1.9 | CP001107_1_636 | -
3-hydroxyacyl-CoA dehydrogenase (acetoacetyl-CoA) | Acetoacetyl-CoA + H+ + NADH <=> (S)-3-Hydroxybutanoyl-CoA + NAD+ | cytosol | 1.1.1.35 | CP001107_1_637 | -
3-hydroxyacyl-CoA dehydratase (3-hydroxybutanoyl-CoA) | (S)-3-Hydroxybutanoyl-CoA <=> Crotonoyl-CoA + H2O | cytosol | 4.2.1.55 | CP001107_1_876 | -
Acyl-CoA dehydrogenase (butanoyl-CoA) | Butanoyl-CoA + FAD <=> Crotonoyl-CoA + FADH2 | cytosol | 1.3.99.3 | CP001107_1_638 | -
3-hydroxyacyl-CoA dehydrogenase (acetoacetyl-CoA) | (S)-3-Hydroxybutanoyl-CoA + NAD+ => Acetoacetyl-CoA + H+ + NADH | cytosol | 1.1.1.35 | CP001107_1_857 | -
Acetyl-CoA C-acyltransferase (butanoyl-CoA) (r) | Acetyl-CoA + Butanoyl-CoA <=> 3-Oxohexanoyl-CoA + CoA | cytosol | 2.3.1.9 | CP001107_1_636 | -
3-hydroxyacyl-CoA dehydrogenase (3-oxohexanoyl-CoA) | 3-Oxohexanoyl-CoA + H+ + NADH <=> (S)-3-Hydroxyhexanoyl-CoA + NAD+ | cytosol | 1.1.1.35 | CP001107_1_637 | -
3-hydroxyacyl-CoA dehydratase (3-hydroxyhexanoyl-CoA) | (S)-3-Hydroxyhexanoyl-CoA <=> H2O + Trans-Hex-2-enoyl-CoA | cytosol | 4.2.1.74 | CP001107_1_876 | -
Acyl-CoA dehydrogenase (hexanoyl-CoA) | FAD + Hexanoyl-CoA (n-C6:0CoA) <=> FADH2 + Trans-Hex-2-enoyl-CoA | cytosol | 1.3.99.3 | CP001107_1_638 | -
3-hydroxyacyl-CoA dehydrogenase (3-oxohexanoyl-CoA) | (S)-3-Hydroxyhexanoyl-CoA + NAD+ => 3-Oxohexanoyl-CoA + H+ + NADH | cytosol | 1.1.1.35 | CP001107_1_857 | -
Acetyl-CoA carboxylase | Acetyl-CoA + ATP + Bicarbonate => ADP + H+ + Malonyl-CoA + Phosphate | cytosol | 6.4.1.2 | CP001107_1_1414 or CP001107_1_2784 or (CP001107_1_2784 and CP001107_1_49) | -
Malonyl-CoA-ACP transacylase | Acyl carrier protein + Malonyl-CoA <=> CoA + Malonyl-[acyl-carrier protein] | cytosol | 2.3.1.86 | CP001107_1_885 or (CP001107_1_1308 and CP001107_1_2788) | -
Fatty acid biosynthesis (n-C12:0) | Acetoacetyl-ACP + 14 H+ + 4 Malonyl-[acyl-carrier protein] + 10 NADPH => 4 Acyl carrier protein + 4 CO2 + Dodecanoyl-ACP (n-C12:0ACP) + 5 H2O + 10 NADP+ | cytosol | - | CP001107_1_1080 | -
Acetyl-CoA ACP transacylase | Acyl carrier protein + Acetyl-CoA <=> Acetyl-ACP + CoA | cytosol | 2.3.1.86 | CP001107_1_2783 or CP001107_1_2786 or CP001107_1_885 or (CP001107_1_1308 and CP001107_1_2783) | -
Beta-ketoacyl-ACP synthase | Acetyl-ACP + H+ + Malonyl-[acyl-carrier protein] => Acyl carrier protein + Acetoacetyl-ACP + CO2 | cytosol | 2.3.1.86 | CP001107_1_2783 or CP001107_1_2786 | -
Fatty acid biosynthesis (n-C14:0) | Acetoacetyl-ACP + 17 H+ + 5 Malonyl-[acyl-carrier protein] + 12 NADPH => 5 Acyl carrier protein + 5 CO2 + 6 H2O + Myristoyl-ACP (n-C14:0ACP) + 12 NADP+ | cytosol | - | CP001107_1_1080 | -
Fatty acid biosynthesis (n-C14:1) | Acetoacetyl-ACP + 16 H+ + 5 Malonyl-[acyl-carrier protein] + 11 NADPH => 5 Acyl carrier protein + 5 CO2 + 6 H2O + 11 NADP+ + Cis-tetradec-7-enoyl-[acyl-carrier protein] (n-C14:1) | cytosol | - | CP001107_1_1080 | -
Fatty acid biosynthesis (n-C16:0) | Acetoacetyl-ACP + 20 H+ + 6 Malonyl-[acyl-carrier protein] + 14 NADPH => 6 Acyl carrier protein + 6 CO2 + 7 H2O + 14 NADP+ + Palmitoyl-ACP (n-C16:0ACP) | cytosol | - | CP001107_1_1080 | -
Fatty acid biosynthesis (n-C16:1) | Acetoacetyl-ACP + 19 H+ + 6 Malonyl-[acyl-carrier protein] + 13 NADPH => 6 Acyl carrier protein + 6 CO2 + 7 H2O + Cis-hexadec-9-enoyl-[acyl-carrier protein] (n-C16:1) + 13 NADP+ | cytosol | - | CP001107_1_1080 | -
Fatty acid biosynthesis (n-C18:1) | Acetoacetyl-ACP + 22 H+ + 7 Malonyl-[acyl-carrier protein] + 15 NADPH => 7 Acyl carrier protein + 7 CO2 + 8 H2O + 15 NADP+ + Cis-octadec-11-enoyl-[acyl-carrier protein] (n-C18:1) | cytosol | - | CP001107_1_1080 | -
3-hydroxy-myristoyl-ACP synthesis | Dodecanoyl-ACP (n-C12:0ACP) + 2 H+ + Malonyl-[acyl-carrier protein] + NADPH => (R)-3-Hydroxytetradecanoyl-[acyl-carrier protein] + Acyl carrier protein + CO2 + NADP+ | cytosol | - | CP001107_1_1080 or CP001107_1_2786 or (CP001107_1_2786 and CP001107_1_2787) | -
Beta-ketoacyl-ACP synthase (2) | Acetyl-CoA + H+ + Malonyl-[acyl-carrier protein] => Acetoacetyl-ACP + CO2 + CoA | cytosol | 2.3.1.180 | CP001107_1_2783 or CP001107_1_2786 | -
Malonyl-ACP decarboxylase | H+ + Malonyl-[acyl-carrier protein] => Acetyl-ACP + CO2 | cytosol | 4.1.1.87 | CP001107_1_2783 or CP001107_1_2786 | -
Acyl-CoA dehydrogenase (octanoyl-CoA) | FAD + Octanoyl-CoA (n-C8:0CoA) <=> FADH2 + Trans-Oct-2-enoyl-CoA | cytosol | 1.3.99.3 | CP001107_1_638 | -
3-hydroxyacyl-CoA dehydratase (3-hydroxyoctanoyl-CoA) | (S)-3-Hydroxyoctanoyl-CoA <=> H2O + Trans-Oct-2-enoyl-CoA | cytosol | 4.2.1.74 | CP001107_1_876 | -
Acyl-CoA dehydrogenase (decanoyl-CoA) | Decanoyl-CoA (n-C10:0CoA) + FAD <=> Trans-Dec-2-enoyl-CoA + FADH2 | cytosol | 1.3.99.3 | CP001107_1_638 | -
3-hydroxyacyl-CoA dehydratase (3-hydroxydecanoyl-CoA) | (S)-3-Hydroxydecanoyl-CoA <=> Trans-Dec-2-enoyl-CoA + H2O | cytosol | 4.2.1.74 | CP001107_1_876 | -
Acyl-CoA dehydrogenase (dodecanoyl-CoA) | Dodecanoyl-CoA (n-C12:0CoA) + FAD => Trans-Dodec-2-enoyl-CoA + FADH2 | cytosol | 1.3.99.3 | CP001107_1_638 | -
3-hydroxyacyl-CoA dehydratase (3-hydroxydodecanoyl-CoA) | (S)-3-Hydroxydodecanoyl-CoA <=> Trans-Dodec-2-enoyl-CoA + H2O | cytosol | 4.2.1.74 | CP001107_1_876 | -
Acyl-CoA dehydrogenase (tetradecanoyl-CoA) | FAD + Tetradecanoyl-CoA (n-C14:0CoA) <=> FADH2 + Trans-Tetradec-2-enoyl-CoA | cytosol | 1.3.99.3 | CP001107_1_638 | -
3-cis-2-trans-enoyl-CoA isomerase | Tetradecenoyl-CoA (n-C14:1CoA) <=> Trans-Tetradec-2-enoyl-CoA | cytosol | 5.3.3.8 | CP001107_1_857 or CP001107_1_876 | -
3-hydroxyacyl-CoA dehydratase (3-hydroxytetradecanoyl-CoA) | (S)-3-Hydroxytetradecanoyl-CoA <=> H2O + Trans-Tetradec-2-enoyl-CoA | cytosol | 4.2.1.74 | CP001107_1_876 | -
Acyl-CoA dehydrogenase (hexadecanoyl-CoA) | FAD + Palmitoyl-CoA (n-C16:0CoA) <=> FADH2 + Trans-Hexadec-2-enoyl-CoA | cytosol | 1.3.99.3 | CP001107_1_638 | -
3-cis-2-trans-enoyl-CoA isomerase | Hexadecenoyl-CoA (n-C16:1CoA) <=> Trans-Hexadec-2-enoyl-CoA | cytosol | 5.3.3.8 | CP001107_1_857 or CP001107_1_876 | -
3-hydroxyacyl-CoA dehydratase (3-hydroxyhexadecanoyl-CoA) | (S)-3-Hydroxyhexadecanoyl-CoA <=> H2O + Trans-Hexadec-2-enoyl-CoA | cytosol | 4.2.1.74 | CP001107_1_876 | -
Acyl-CoA dehydrogenase (octadecanoyl-CoA) | FAD + Stearoyl-CoA (n-C18:0CoA) <=> FADH2 + Trans-Octadec-2-enoyl-CoA | cytosol | - | CP001107_1_638 | -
3-cis-2-trans-enoyl-CoA isomerase | Octadecenoyl-CoA (n-C18:1CoA) <=> Trans-Octadec-2-enoyl-CoA | cytosol | 5.3.3.8 | CP001107_1_857 or CP001107_1_876 | -
3-hydroxyacyl-CoA dehydratase (3-hydroxyoctadecanoyl-CoA) | (S)-3-Hydroxyoctadecanoyl-CoA <=> H2O + Trans-Octadec-2-enoyl-CoA | cytosol | 4.2.1.134 | CP001107_1_876 | -
3-hydroxyacyl-CoA dehydrogenase (3-oxooctanoyl-CoA) | 3-Oxooctanoyl-CoA + H+ + NADH <=> (S)-3-Hydroxyoctanoyl-CoA + NAD+ | cytosol | 1.1.1.35 | CP001107_1_637 | -
3-hydroxyacyl-CoA dehydrogenase (3-oxooctanoyl-CoA) | (S)-3-Hydroxyoctanoyl-CoA + NAD+ => 3-Oxooctanoyl-CoA + H+ + NADH | cytosol | 1.1.1.35 | CP001107_1_857 | -
3-hydroxyacyl-CoA dehydrogenase (3-oxodecanoyl-CoA) | 3-Oxodecanoyl-CoA + H+ + NADH <=> (S)-3-Hydroxydecanoyl-CoA + NAD+ | cytosol | 1.1.1.35 | CP001107_1_637 | -
3-hydroxyacyl-CoA dehydrogenase (3-oxodecanoyl-CoA) | (S)-3-Hydroxydecanoyl-CoA + NAD+ => 3-Oxodecanoyl-CoA + H+ + NADH | cytosol | 1.1.1.35 | CP001107_1_857 | -
3-hydroxyacyl-CoA dehydrogenase (3-oxododecanoyl-CoA) | 3-Oxododecanoyl-CoA + H+ + NADH <=> (S)-3-Hydroxydodecanoyl-CoA + NAD+ | cytosol | 1.1.1.35 | CP001107_1_637 | -
3-hydroxyacyl-CoA dehydrogenase (3-oxododecanoyl-CoA) | (S)-3-Hydroxydodecanoyl-CoA + NAD+ => 3-Oxododecanoyl-CoA + H+ + NADH | cytosol | 1.1.1.35 | CP001107_1_857 | -
3-hydroxyacyl-CoA dehydrogenase (3-oxotetradecanoyl-CoA) | 3-Oxotetradecanoyl-CoA + H+ + NADH <=> (S)-3-Hydroxytetradecanoyl-CoA + NAD+ | cytosol | 1.1.1.35 | CP001107_1_637 | -
3-hydroxyacyl-CoA dehydrogenase (3-oxotetradecanoyl-CoA) | (S)-3-Hydroxytetradecanoyl-CoA + NAD+ => 3-Oxotetradecanoyl-CoA + H+ + NADH | cytosol | 1.1.1.35 | CP001107_1_857 | -
3-hydroxyacyl-CoA dehydrogenase (3-oxohexadecanoyl-CoA) | 3-Oxohexadecanoyl-CoA + H+ + NADH <=> (S)-3-Hydroxyhexadecanoyl-CoA + NAD+ | cytosol | 1.1.1.35 | CP001107_1_637 | -
3-hydroxyacyl-CoA dehydrogenase (3-oxohexadecanoyl-CoA) | (S)-3-Hydroxyhexadecanoyl-CoA + NAD+ => 3-Oxohexadecanoyl-CoA + H+ + NADH | cytosol | 1.1.1.35 | CP001107_1_857 | -
3-hydroxyacyl-CoA dehydrogenase (3-oxooctadecanoyl-CoA), peroxisomal | 3-Oxooctadecanoyl-CoA + H+ + NADH <=> (S)-3-Hydroxyoctadecanoyl-CoA + NAD+ | cytosol | 1.1.1.35 | CP001107_1_637 | -
3-hydroxyacyl-CoA dehydrogenase (3-oxooctadecanoyl-CoA) | (S)-3-Hydroxyoctadecanoyl-CoA + NAD+ => 3-Oxooctadecanoyl-CoA + H+ + NADH | cytosol | 1.1.1.35 | CP001107_1_857 | -